De Novo Triacylglycerol Biosynthesis TG(21:0/i-12:0/18:0) (SMP0141767)

Organism: Mus musculus
Category: Metabolite Pathway / Metabolic

Summary:
A triglyceride (TG, triacylglycerol, TAG, or triacylglyceride) is an ester derived from glycerol and three fatty acids. Triglycerides are the main constituents of body fat in humans and other animals, as well as vegetable fat. They are also present in the blood to enable the bidirectional transference of adipose fat and blood glucose from the liver, and are a major component of human skin oils. (Wikipedia) De novo biosynthesis of triglycerides is also known as the phosphatidic acid pathway, and it is mainly associated with the liver and adipose tissue. All membrane-localized enzymes are coloured dark green in the image. First, dihydroxyacetone phosphate (or glycerone phosphate) from glycolysis is used by the cytosolic enzyme glycerol-3-phosphate dehydrogenase [NAD(+)] to synthesize sn-glycerol 3-phosphate. Second, the mitochondrial outer membrane enzyme glycerol-3-phosphate acyltransferase esterifies an acyl-group to the sn-1 position of sn-glycerol 3-phosphate to form 1-acyl-sn-glycerol 3-phosphate (lysophosphatidic acid or LPA). The next three steps are localized to the endoplasmic reticulum membrane. The enzyme 1-acyl-sn-glycerol-3-phosphate acyltransferase converts LPA into phosphatidic acid (1,2-diacyl-sn-glycerol 3-phosphate) by esterifying an acyl-group to the sn-2 position of the glycerol backbone. Next, magnesium-dependent phosphatidate phosphatase catalyzes the conversion of phosphatidic acid into diacylglycerol. Last, the enzyme diacylglycerol O-acyltransferase synthesizes triacylglycerol from diacylglycerol and a fatty acyl-CoA.

Reactions among these elements:
1. Dihydroxyacetone phosphate + NADH => Glycerol 3-phosphate + NAD; enzyme: Glycerol-3-phosphate dehydrogenase [NAD(+)], cytoplasmic (Gpd1)
2. Heneicosanoyl-CoA + Glycerol 3-phosphate => Coenzyme A + LysoPA(21:0/0:0); enzyme: Glycerol-3-phosphate acyltransferase (Gpam)
3. LysoPA(21:0/0:0) + Isododecanoyl-CoA => Coenzyme A + PA(21:0/i-12:0); enzyme: 1-Acyl-sn-glycerol-3-phosphate acyltransferase (Agpat2)
4. PA(21:0/i-12:0) + Water => DG(21:0/i-12:0/0:0) + Phosphate; enzyme: Phosphatidate phosphatase (Lpin1)
5. DG(21:0/i-12:0/0:0) + Stearoyl-CoA => TG(21:0/i-12:0/18:0) + Coenzyme A; enzyme: Diacylglycerol O-acyltransferase

Proteins:
Glycerol-3-phosphate dehydrogenase [NAD(+)], cytoplasmic (Gpd1, P13707); Glycerol-3-phosphate dehydrogenase [NAD(+)], cytoplasmic (Gpd1, Q5DTS5); Glycerol-3-phosphate acyltransferase; 1-acyl-sn-glycerol-3-phosphate acyltransferase

Genes in the diagram:
Gpam, Agpat1, Lpin1, Dgat1

Metabolites:
Coenzyme A; DG(21:0/i-12:0/0:0); Dihydroxyacetone phosphate; Glycerol 3-phosphate; Heneicosanoyl-CoA; Hydrogen Ion; Isododecanoyl-CoA; LysoPA(21:0/0:0); NAD; NADH; PA(21:0/i-12:0); Phosphate; Stearoyl-CoA; TG(21:0/i-12:0/18:0); Water

References:
PMID 3027100, PMID 3755721, PMID 3015943, PMID 1721057, PMID 16682971, PMID 16141072, PMID 9299423, PMID 14656967, PMID 15367102, PMID 11792863, PMID 11138012, PMID 9789033